Glycerophospholipid metabolism - Prochlorococcus marinus MIT 9312
KEGG pathway pmi00564
Organism: Prochlorococcus marinus MIT 9312 (Prokaryotes > Bacteria > Cyanobacteriota > Prochlorococcus)
Genes are placed on KEGG's reference pathway by orthology. The organism may not use every step.
Class: Metabolism > Lipid metabolism

Reactions
- Phosphatidate => CDP-diacylglycerol. CTP + Phosphatidate <=> Diphosphate + CDP-diacylglycerol (R01799, EC 2.7.7.41). Catalysed by phosphatidate cytidylyltransferase: PMT9312_1096.
- 1,2-Diacyl-sn-glycerol => Phosphatidate. ATP + 1,2-Diacyl-sn-glycerol <=> ADP + Phosphatidate (R02240, EC 2.7.1.107). Catalysed by diacylglycerol kinase (ATP): PMT9312_0185.
- 1-Acyl-sn-glycerol 3-phosphate => Phosphatidate. Phosphatidate + CoA <=> 1-Acyl-sn-glycerol 3-phosphate + Acyl-CoA (R02241, EC 2.3.1.51). Catalysed by 1-acyl-sn-glycerol-3-phosphate acyltransferase: PMT9312_0140.
- sn-Glycerol 3-phosphate => 1-Acyl-sn-glycerol 3-phosphate. Acyl phosphate + sn-Glycerol 3-phosphate <=> 1-Acyl-sn-glycerol 3-phosphate + Orthophosphate (R12241, EC 2.3.1.275). Catalysed by acyl phosphate:glycerol-3-phosphate acyltransferase: PMT9312_1425.
- CDP-diacylglycerol => Phosphatidylglycerophosphate. CDP-diacylglycerol + sn-Glycerol 3-phosphate <=> CMP + Phosphatidylglycerophosphate (R01801, EC 2.7.8.5). Catalysed by CDP-diacylglycerol---glycerol-3-phosphate 3-phosphatidyltransferase: PMT9312_0806.
- Phosphatidylglycerophosphate => Phosphatidylglycerol. Phosphatidylglycerophosphate + H2O <=> Phosphatidylglycerol + Orthophosphate (R02029, EC 3.1.3.27). Catalysed by phosphatidylglycerophosphatase: PMT9312_0797.
